Cardiolipin Biosynthesis CL(a-13:0/i-13:0/i-18:0/i-15:0)[rac] (SMP0472370)

Organism: Mus musculus
Category: Metabolite Pathway / Metabolic

Summary
Cardiolipin (CL) is an important component of the inner mitochondrial membrane where it constitutes about 20% of the total lipid composition. It is essential for the optimal function of numerous enzymes that are involved in mitochondrial energy metabolism (Wikipedia). Cardiolipin biosynthesis occurs mainly in the mitochondria, but there also exists an alternative synthesis route for CDP-diacylglycerol that takes place in the endoplasmic reticulum. This second route may supplement this pathway. All membrane-localized enzymes are coloured dark green in the image. First, dihydroxyacetone phosphate (or glycerone phosphate) from glycolysis is used by the cytosolic enzyme glycerol-3-phosphate dehydrogenase [NAD(+)] to synthesize sn-glycerol 3-phosphate. Second, the mitochondrial outer membrane enzyme glycerol-3-phosphate acyltransferase esterifies an acyl-group to the sn-1 position of sn-glycerol 3-phosphate to form 1-acyl-sn-glycerol 3-phosphate (lysophosphatidic acid or LPA). Third, the enzyme 1-acyl-sn-glycerol-3-phosphate acyltransferase converts LPA into phosphatidic acid (PA or 1,2-diacyl-sn-glycerol 3-phosphate) by esterifying an acyl-group to the sn-2 position of the glycerol backbone. PA is then transferred to the inner mitochondrial membrane to continue cardiolipin synthesis. Fourth, magnesium-dependent phosphatidate cytidylyltransferase catalyzes the conversion of PA into CDP-diacylglycerol. Fifth, CDP-diacylglycerol--glycerol-3-phosphate 3-phosphatidyltransferase synthesizes phosphatidylglycerophosphate (PGP). Sixth, phosphatidylglycerophosphatase and protein-tyrosine phosphatase dephosphorylates PGP to form phosphatidylglycerol (PG). Last, cardiolipin synthase catalyzes the synthesis of cardiolipin by transferring a phosphatidyl group from a second CDP-diacylglycerol to PG. It requires a divalent metal cation cofactor.

Reactions among these elements
1. Dihydroxyacetone phosphate + NADH => Glycerol 3-phosphate + NAD; enzyme: Glycerol-3-phosphate dehydrogenase [NAD(+)], cytoplasmic (Gpd1)
2. Anteisotridecanoyl-CoA + Glycerol 3-phosphate => Coenzyme A + LysoPA(a-13:0/0:0); enzyme: Glycerol-3-phosphate acyltransferase
3. LysoPA(a-13:0/0:0) + Isotridecanoyl-CoA => PA(a-13:0/i-13:0) + Coenzyme A; enzyme: 1-Acyl-sn-glycerol-3-phosphate acyltransferase epsilon
4. Cytidine triphosphate + PA(a-13:0/i-13:0) => Pyrophosphate + CDP-DG(a-13:0/i-13:0); enzyme: Phosphatidate cytidylyltransferase 2
5. CDP-DG(a-13:0/i-13:0) + Glycerol 3-phosphate => PGP(a-13:0/i-13:0) + Cytidine monophosphate; enzyme: CDP-diacylglycerol--glycerol-3-phosphate 3-phosphatidyltransferase, mitochondrial

Proteins
Glycerol-3-phosphate dehydrogenase [NAD(+)], cytoplasmic (Gpd1, P13707); Glycerol-3-phosphate dehydrogenase [NAD(+)], cytoplasmic (Gpd1, Q5DTS5); 1-Acyl-sn-glycerol-3-phosphate acyltransferase epsilon (Agpat5, Q9D1E8); 1-acyl-sn-glycerol-3-phosphate acyltransferase epsilon (Agpat5, Q8CGN6); Phosphatidate cytidylyltransferase 2 (Cds2, Q99L43); Phosphatidate cytidylyltransferase 2 (Cds2, Q6NSU1); CDP-diacylglycerol--glycerol-3-phosphate 3-phosphatidyltransferase, mitochondrial (Pgs1, Q8BHF7); CDP-diacylglycerol--glycerol-3-phosphate 3-phosphatidyltransferase, mitochondrial (Pgs1, Q8R4R7); Phosphatidylglycerophosphatase and protein-tyrosine phosphatase 1 (Ptpmt1, Q66GT5); Phosphatidylglycerophosphatase and protein-tyrosine phosphatase 1 (Ptpmt1, Q9D622); Glycerol-3-phosphate acyltransferase; Cardiolipin synthase

Genes in the diagram
Gpam, Crls1

Metabolites
Anteisotridecanoyl-CoA; CDP-DG(a-13:0/i-13:0); CDP-DG(i-18:0/i-15:0); Coenzyme A; Cytidine monophosphate; Cytidine triphosphate; Dihydroxyacetone phosphate; Glycerol 3-phosphate; Hydrogen Ion; Isotridecanoyl-CoA; LysoPA(a-13:0/0:0); NAD; NADH; PA(a-13:0/i-13:0); PG(16:0/16:0); PGP(a-13:0/i-13:0); Phosphate; Pyrophosphate; Water

References
PMID 3027100, PMID 3755721, PMID 3015943, PMID 1721057, PMID 16682971, PMID 16141072